Histidine metabolism in Lactobacillus fermentum ATCC 14931
Subsystem of AGORA2 Lactobacillus fermentum ATCC 14931, a genome-scale metabolic model of Lactobacillus fermentum ATCC 14931, version 2.01. It holds 12 reactions and 16 genes.
Reactions are grouped by the subsystem they have in other AGORA2 strains.

- ATP + 5-Phospho-alpha-D-ribose 1-diphosphate → Diphosphate + 1-(5-Phosphoribosyl)-ATP in the cytoplasm. ATP phosphoribosyltransferase (EC 2.4.2.17), encoded by 525325.3.509_1.peg or 525325.3.510_2.peg. MetaNetX MNXR68424.
- H2O + 1-(5-Phosphoribosyl)-ATP → H+ + Diphosphate + 1-(5-Phosphoribosyl)-AMP in the cytoplasm. phosphoribosyl-ATP pyrophosphatase (EC 3.6.1.31), encoded by 525325.3.500_4.peg. MetaNetX MNXR4426.
- H2O + 1-(5-Phosphoribosyl)-AMP → 1-(5-Phosphoribosyl)-5-[(5-phosphoribosylamino)methylideneamino]imidazole-4-carboxamide in the cytoplasm. phosphoribosyl-AMP cyclohydrolase (EC 3.5.4.19), encoded by 525325.3.501_5.peg. MetaNetX MNXR4424.
- 1-(5-Phosphoribosyl)-5-[(5-phosphoribosylamino)methylideneamino]imidazole-4-carboxamide ⇌ 5-[(5-phospho-1-deoxyribulos-1-ylamino)methylideneamino]-1-(5-phosphoribosyl)imidazole-4-carboxamide in the cytoplasm. 1-(5-phosphoribosyl)-5-[(5-phosphoribosylamino)methylideneamino)imidazole-4-carboxamide isomerase (EC 5.3.1.16), encoded by 525325.3.503_6.peg. MetaNetX MNXR4439.
- L-glutamine + 5-[(5-phospho-1-deoxyribulos-1-ylamino)methylideneamino]-1-(5-phosphoribosyl)imidazole-4-carboxamide → 5-Amino-1-(5-Phospho-D-ribosyl)imidazole-4-carboxamide + D-erythro-1-(Imidazol-4-yl)glycerol 3-phosphate + L-glutamate + H+ in the cytoplasm. Imidazole-glycerol-3-phosphate synthase (EC 2.4.2.-), encoded by 525325.3.504_7.peg or 525325.3.505_7.peg or 525325.3.514_7.peg or 525325.3.515_7.peg. MetaNetX MNXR31741.
- D-erythro-1-(Imidazol-4-yl)glycerol 3-phosphate → H2O + 3-(Imidazol-4-yl)-2-oxopropyl phosphate in the cytoplasm. imidazoleglycerol-phosphate dehydratase (EC 4.2.1.19), encoded by 525325.3.506_8.peg or 525325.3.507_8.peg. MetaNetX MNXR3090.
- 2-Oxoglutarate + L-Histidinol phosphate ⇌ L-glutamate + 3-(Imidazol-4-yl)-2-oxopropyl phosphate in the cytoplasm. Histidinol-phosphate aminotransferase (EC 2.6.1.9), encoded by 525325.3.499_9.peg. MetaNetX MNXR31722.
- H2O + L-Histidinol phosphate → L-Histidinol + phosphate in the cytoplasm. histidinol-phosphatase (EC 3.1.3.15), encoded by 525325.3.511_11.peg. MetaNetX MNXR2969.
- H2O + L-Histidinol + 2 NAD+ → 3 H+ + L-histidine + 2 NADH in the cytoplasm. histidinol dehydrogenase (EC 1.1.1.23), encoded by 525325.3.508_15.peg. MetaNetX MNXR2968.
- L-Histidinol + NAD+ ⇌ H+ + L-Histidinal + NADH in the cytoplasm. L-histidinol:NAD+ oxidoreductase, encoded by 525325.3.peg.508. MetaNetX MNXR58251.
- H2O + L-Histidinal + NAD+ → 2 H+ + L-histidine + NADH in the cytoplasm. L-histidinal:NAD+ oxidoreductase, encoded by 525325.3.peg.508. MetaNetX MNXR59227.
- H2O + Indole-3-acetamide → indole-3-acetate + Ammonium in the cytoplasm. iad[c] amidohydrolase (EC 3.5.1.4), encoded by 525325.3.peg.792. MetaNetX MNXR81679.